One subsystem of Bifidobacterium breve DSM 20213 (Lishijiagg/GEM_for_AI_training), a genome-scale metabolic model of Bifidobacterium breve DSM 20213 = JCM 1192: 8 reactions and 9 genes.
The model file names no subsystems; reactions are grouped by the subsystem or pathway that their identifiers have in BiGG, VMH, KEGG or MetaCyc, so a group may be only a fragment of its pathway.

reaction | equation | compartment | EC | gene rule | PMID
Methionine Adenosyltransferase | ATP-energy + H2O + L-methionine → S-Adenosyl-L-methionine + phosphate + Diphosphate | cytosol | 2.5.1.6 | metK | -
O-succinylhomoserine lyase (H2S), irreversible | Hydrosulfide + O-Succinyl-L-homoserine → L-homocysteine + Succinate | cytosol | 2.5.1.-, 2.5.1.48 | BBBR_RS03930 | -
Cystathionine Beta-Synthase | L-homocysteine + L-serine → L-cystathionine + H2O | cytosol | 4.2.1.22 | 518634.7.535_8.peg | -
Cystathionine G-Lyase | H2O + L-cystathionine → Ammonium + 2-Oxobutanoate + L-cysteine + H+ | cytosol | 4.4.1.1 | BBBR_RS02950 | -
O-Acetyl-L-homoserine succinate-lyase (adding cysteine) | L-cysteine + O-Acetyl-L-homoserine → Acetate + L-cystathionine | cytosol | 2.5.1.48 | 518634.7.536.peg | -
S-ribosylhomocysteine cleavage enzyme | S-Ribosyl-L-homocysteine → 4,5-dihydroxy-2,3-pentanedione + L-homocysteine | cytosol | 4.4.1.21 | BBBR_RS02375 or BBBR_RS02375 | -
Homoserine O-trans-acetylase | Acetyl-CoA + L-homoserine ⇌ O-Acetyl-L-homoserine + CoA | cytosol | 2.3.1.31 | 518634.7.329.peg | -
O-acetylhomoserine (thiol)-lyase | O-Acetyl-L-homoserine + Hydrosulfide → Acetate + L-homocysteine | cytosol | 2.5.1.49 | 518634.7.664.peg or 518634.7.850.peg | -

Subsystem: Methionine Metabolism